One subsystem of Generated by homology with MetaCyc database (JunGeng/Microbiota-D3), a genome-scale metabolic model of Akkermansia muciniphila: 4 reactions and 6 genes.

1. carbamoyl phosphate synthase;carbamoyl-phosphate synthetase;carbamoyl phosphate synthetase;glutamine-dependent carbamoyl-phosphate synthase;carbamoyl-phosphate synthase (glutamine-hydrolysing), EC 6.3.5.5
   2 ATP + L-glutamine + hydrogencarbonate + H2O → 2 ADP + carbamoyl phosphate + L-glutamate + 2 H+ + phosphate  (system)
   Genes: WP_012419667.1 or carA [WP_012420290.1] or WP_012420291.1
   Rhea 18634; KEGG R00575

2. L-ornithine carbamoyltransferase;ornithine carbamoyltransferase, catabolic, EC 2.1.3.3
   carbamoyl phosphate + L-ornithine ⇌ L-citrulline + H+ + phosphate  (system)
   Genes: argF [WP_012420786.1]
   Rhea 19516; KEGG R01398

3. arginosuccinate synthetase;argininosuccinate synthase, EC 6.3.4.5
   ATP + L-aspartate + L-citrulline → AMP + L-arginino-succinate + diphosphate + H+  (system)
   Genes: WP_012419612.1
   Rhea 10932; KEGG R01954

4. argininosuccinate lyase;argininosuccinase, EC 4.3.2.1
   L-arginino-succinate ⇌ L-arginine + fumarate  (system)
   Genes: argH [WP_035196275.1]
   Rhea 24023; KEGG R01086

Genes: WP_012419612.1, argH, WP_012419667.1, carA, WP_012420291.1, argF

Subsystem: L-arginine biosynthesis I (via L-ornithine)